A KEGG organism pathway
Organism: Sinorhizobium meliloti BL225C (Prokaryotes > Bacteria > Alphaproteobacteria > Sinorhizobium)
The steps and any description are KEGG's general ones. This genome's genes are matched to them by orthology.
Only part of this genome's gene assignments is listed here.

Reaction sequence 1:
(1) Glycerone phosphate <=> D-Glyceraldehyde 3-phosphate. D-Glyceraldehyde 3-phosphate <=> Glycerone phosphate (R01015, EC 5.3.1.1). Catalysed by triosephosphate isomerase (TIM): SinmeB_1068.
(2) D-Glyceraldehyde 3-phosphate <=> 3-Phospho-D-glyceroyl phosphate. D-Glyceraldehyde 3-phosphate + Orthophosphate + NAD+ <=> 3-Phospho-D-glyceroyl phosphate + NADH + H+ (R01061, EC 1.2.1.12). Catalysed by glyceraldehyde 3-phosphate dehydrogenase (phosphorylating): SinmeB_2595.
(3) 3-Phospho-D-glyceroyl phosphate <=> 3-Phospho-D-glycerate. ATP + 3-Phospho-D-glycerate <=> ADP + 3-Phospho-D-glyceroyl phosphate (R01512, EC 2.7.2.3). Catalysed by phosphoglycerate kinase: SinmeB_2597.
(4) 3-Phospho-D-glycerate <=> 2-Phospho-D-glycerate. 2-Phospho-D-glycerate <=> 3-Phospho-D-glycerate (R01518, EC 5.4.2.11). Catalysed by 2,3-bisphosphoglycerate-dependent phosphoglycerate mutase: SinmeB_3269.
(5) 2-Phospho-D-glycerate <=> Phosphoenolpyruvate. 2-Phospho-D-glycerate <=> Phosphoenolpyruvate + H2O (R00658, EC 4.2.1.11). Catalysed by enolase 1/2/3: SinmeB_1073.
(6) Phosphoenolpyruvate => Pyruvate. ATP + Pyruvate <=> ADP + Phosphoenolpyruvate (R00200, EC 2.7.1.40). Catalysed by pyruvate kinase: SinmeB_2620.

Reaction sequence 2 (genes listed for only part of it):
(1) D-Fructose 6-phosphate + D-Glyceraldehyde 3-phosphate <=> D-Erythrose 4-phosphate + D-Xylulose 5-phosphate (R01067, EC 2.2.1.1). Catalysed by transketolase: SinmeB_2594.
(2) D-Erythrose 4-phosphate + D-Fructose 6-phosphate <=> Sedoheptulose 7-phosphate + D-Glyceraldehyde 3-phosphate. Reaction R08575.
(3) Sedoheptulose 7-phosphate + D-Glyceraldehyde 3-phosphate <=> D-Ribose 5-phosphate + D-Xylulose 5-phosphate (R01641, EC 2.2.1.1). Catalysed by transketolase: SinmeB_2594.
(4) D-Xylulose 5-phosphate <=> D-Ribulose 5-phosphate. D-Ribulose 5-phosphate <=> D-Xylulose 5-phosphate (R01529, EC 5.1.3.1). Catalysed by ribulose-phosphate 3-epimerase: SinmeB_1505, SinmeB_4474.
(5) D-Ribulose 5-phosphate <=> D-Ribose 5-phosphate. D-Ribose 5-phosphate <=> D-Ribulose 5-phosphate (R01056, EC 5.3.1.6). Catalysed by ribose 5-phosphate isomerase B: SinmeB_4303.

Reaction sequence 3:
(1) L-Serine => O-Acetyl-L-serine. L-Serine + Acetyl-CoA <=> O-Acetyl-L-serine + CoA (R00586, EC 2.3.1.30). Catalysed by serine O-acetyltransferase: SinmeB_1114.
(2) O-Acetyl-L-serine + Hydrogen sulfide => L-Cysteine. O-Acetyl-L-serine + Hydrogen sulfide <=> L-Cysteine + Acetate (R00897, EC 2.5.1.47). Catalysed by cysteine synthase: SinmeB_3446.

Reaction sequence 4:
(1) Acetyl-CoA <=> Acetyl phosphate. Acetyl-CoA + Orthophosphate <=> CoA + Acetyl phosphate (R00230, EC 2.3.1.8). Catalysed by phosphate acetyltransferase: SinmeB_5752.
(2) Acetyl phosphate <=> Acetate. ATP + Acetate <=> ADP + Acetyl phosphate (R00315, EC 2.7.2.1). Catalysed by acetate kinase: SinmeB_3813, SinmeB_5753.

Reaction sequence 5:
(1) (S)-Malate <=> Pyruvate + CO2. (S)-Malate + NADP+ <=> Pyruvate + CO2 + NADPH + H+ (R00216, EC 1.1.1.40). Catalysed by malate dehydrogenase (oxaloacetate-decarboxylating)(NADP+): SinmeB_0027.
(2) Pyruvate => Phosphoenolpyruvate. ATP + Pyruvate + Orthophosphate <=> AMP + Phosphoenolpyruvate + Diphosphate (R00206, EC 2.7.9.1). Catalysed by pyruvate, orthophosphate dikinase: SinmeB_0546.

Reaction sequence 6 (genes listed for only part of it):
(1) CO2 + D-Ribulose 1,5-bisphosphate => 3-Phospho-D-glycerate. D-Ribulose 1,5-bisphosphate + CO2 + H2O <=> 2 3-Phospho-D-glycerate (R00024, EC 4.1.1.39). Catalysed by ribulose-bisphosphate carboxylase large chain: SinmeB_4471.
(2) 3-Phospho-D-glycerate <=> 3-Phospho-D-glyceroyl phosphate. Reaction R01512 (SinmeB_2597), as in step 3 of reaction sequence 1.
(3) 3-Phospho-D-glyceroyl phosphate <=> D-Glyceraldehyde 3-phosphate. Reaction R01061 (SinmeB_2595), as in step 2 of reaction sequence 1.
(4) D-Glyceraldehyde 3-phosphate <=> Glycerone phosphate. Reaction R01015 (SinmeB_1068), as in step 1 of reaction sequence 1.
(5) D-Glyceraldehyde 3-phosphate + Glycerone phosphate <=> D-Fructose 1,6-bisphosphate. D-Fructose 1,6-bisphosphate <=> Glycerone phosphate + D-Glyceraldehyde 3-phosphate (R01068, EC 4.1.2.13). Catalysed by fructose-bisphosphate aldolase, class I: SinmeB_2598; fructose-bisphosphate aldolase, class II: SinmeB_3805, SinmeB_4470.
(6) D-Fructose 1,6-bisphosphate => D-Fructose 6-phosphate. D-Fructose 1,6-bisphosphate + H2O <=> D-Fructose 6-phosphate + Orthophosphate (R00762, EC 3.1.3.11). Catalysed by fructose-1,6-bisphosphatase I: SinmeB_4467.
(7) D-Fructose 6-phosphate + D-Glyceraldehyde 3-phosphate <=> D-Erythrose 4-phosphate + D-Xylulose 5-phosphate. Reaction R01067 (SinmeB_2594), as in step 1 of reaction sequence 2.
(8) D-Erythrose 4-phosphate + Glycerone phosphate => Sedoheptulose 1,7-bisphosphate. Sedoheptulose 1,7-bisphosphate <=> Glycerone phosphate + D-Erythrose 4-phosphate (R01829, EC 4.1.2.13). Catalysed by fructose-bisphosphate aldolase, class I: SinmeB_2598; fructose-bisphosphate aldolase, class II: SinmeB_3805, SinmeB_4470.
(9) From the product of step 7: D-Erythrose 4-phosphate + D-Fructose 6-phosphate <=> Sedoheptulose 7-phosphate + D-Glyceraldehyde 3-phosphate. Reaction R08575.
(10) From the product of step 8: Sedoheptulose 1,7-bisphosphate => Sedoheptulose 7-phosphate. Reaction R01845.
(11) Sedoheptulose 7-phosphate + D-Glyceraldehyde 3-phosphate <=> D-Ribose 5-phosphate + D-Xylulose 5-phosphate. Reaction R01641 (SinmeB_2594), as in step 3 of reaction sequence 2.
(12) D-Ribose 5-phosphate <=> D-Ribulose 5-phosphate. Reaction R01056 (SinmeB_4303), as in step 5 of reaction sequence 2.
(13) From the product of step 11: D-Xylulose 5-phosphate <=> D-Ribulose 5-phosphate. Reaction R01529 (SinmeB_1505, SinmeB_4474), as in step 4 of reaction sequence 2.
(14) D-Ribulose 5-phosphate => D-Ribulose 1,5-bisphosphate. Reaction R01523.

Reaction sequence 7 (genes listed for only part of it):
(1) alpha-D-Glucose => alpha-D-Glucose 6-phosphate. ATP + alpha-D-Glucose <=> ADP + alpha-D-Glucose 6-phosphate (R01786, EC 2.7.1.2). Catalysed by glucokinase: SinmeB_3266.
(2) alpha-D-Glucose 6-phosphate <=> D-Fructose 6-phosphate (R13199, EC 5.3.1.9). Catalysed by glucose-6-phosphate isomerase: SinmeB_0118; glucose-6-phosphate isomerase, archaeal: SinmeB_2384, SinmeB_3523.
(3) D-Fructose 6-phosphate => D-Fructose 1,6-bisphosphate. Reaction R00756 or R05805.
(4) D-Fructose 1,6-bisphosphate <=> Glycerone phosphate + D-Glyceraldehyde 3-phosphate. Reaction R01068 (SinmeB_2598, SinmeB_3805, SinmeB_4470), as in step 5 of reaction sequence 6.
(5) Glycerone phosphate <=> D-Glyceraldehyde 3-phosphate. Reaction R01015 (SinmeB_1068), as in step 1 of reaction sequence 1.
(6) D-Glyceraldehyde 3-phosphate <=> 3-Phospho-D-glyceroyl phosphate. Reaction R01061 (SinmeB_2595), as in step 2 of reaction sequence 1.
(7) 3-Phospho-D-glyceroyl phosphate <=> 3-Phospho-D-glycerate. Reaction R01512 (SinmeB_2597), as in step 3 of reaction sequence 1.
(8) 3-Phospho-D-glycerate <=> 2-Phospho-D-glycerate. Reaction R01518 (SinmeB_3269), as in step 4 of reaction sequence 1.
(9) 2-Phospho-D-glycerate <=> Phosphoenolpyruvate. Reaction R00658 (SinmeB_1073), as in step 5 of reaction sequence 1.
(10) Phosphoenolpyruvate => Pyruvate. Reaction R00200 (SinmeB_2620), as in step 6 of reaction sequence 1.

Reaction sequence 8 (genes listed for only part of it):
(1) 3-Phospho-D-glycerate => 3-Phosphonooxypyruvate. 3-Phospho-D-glycerate + NAD+ <=> 3-Phosphonooxypyruvate + NADH + H+ (R01513, EC 1.1.1.95). Catalysed by D-3-phosphoglycerate dehydrogenase / 2-oxoglutarate reductase: SinmeB_2561, SinmeB_6244.
(2) 3-Phosphonooxypyruvate => O-Phospho-L-serine. O-Phospho-L-serine + 2-Oxoglutarate <=> 3-Phosphonooxypyruvate + L-Glutamate (R04173, EC 2.6.1.52). Catalysed by phosphoserine aminotransferase: SinmeB_2562.
(3) O-Phospho-L-serine => L-Serine. Reaction R00582.

Further reactions:
* Acetyl-CoA => Malonyl-CoA. ATP + Acetyl-CoA + HCO3- <=> ADP + Orthophosphate + Malonyl-CoA (R00742, EC 6.4.1.2). Catalysed by acetyl-CoA carboxylase carboxyl transferase subunit alpha: SinmeB_2514; acetyl-CoA carboxylase carboxyl transferase subunit beta: SinmeB_3136.
* 3-Hydroxypropionyl-CoA => Propenoyl-CoA. 3-Hydroxypropionyl-CoA <=> Propenoyl-CoA + H2O (R03045, EC 4.2.1.17). Catalysed by 3-hydroxyacyl-CoA dehydrogenase / enoyl-CoA hydratase / 3-hydroxybutyryl-CoA epimerase: SinmeB_0152.
* Propanoyl-CoA => (S)-Methylmalonyl-CoA. ATP + Propanoyl-CoA + HCO3- <=> ADP + Orthophosphate + (S)-Methylmalonyl-CoA (R01859, EC 6.4.1.3). Catalysed by propionyl-CoA carboxylase alpha subunit: SinmeB_4779; propionyl-CoA carboxylase beta subunit: SinmeB_4780.
* Crotonoyl-CoA <=> (S)-3-Hydroxybutanoyl-CoA. (S)-3-Hydroxybutanoyl-CoA <=> Crotonoyl-CoA + H2O (R03026, EC 4.2.1.17). Catalysed by 3-hydroxyacyl-CoA dehydrogenase / enoyl-CoA hydratase / 3-hydroxybutyryl-CoA epimerase: SinmeB_0152.
* (S)-3-Hydroxybutanoyl-CoA <=> Acetoacetyl-CoA. (S)-3-Hydroxybutanoyl-CoA + NAD+ <=> Acetoacetyl-CoA + NADH + H+ (R01975, EC 1.1.1.35). Catalysed by 3-hydroxyacyl-CoA dehydrogenase / enoyl-CoA hydratase / 3-hydroxybutyryl-CoA epimerase: SinmeB_0152; 3-hydroxyacyl-CoA dehydrogenase: SinmeB_4689.
* Acetoacetyl-CoA <=> Acetyl-CoA. 2 Acetyl-CoA <=> CoA + Acetoacetyl-CoA (R00238, EC 2.3.1.9). Catalysed by acetyl-CoA C-acetyltransferase: SinmeB_0153, SinmeB_0498, SinmeB_1439, SinmeB_3034, SinmeB_6305.
* Oxaloacetate <=> (S)-Malate. (S)-Malate + NAD+ <=> Oxaloacetate + NADH + H+ (R00342, EC 1.1.1.37). Catalysed by malate dehydrogenase: SinmeB_2883.
* D-Ribulose 1,5-bisphosphate => 2-Phosphoglycolate + 3-Phospho-D-glycerate. D-Ribulose 1,5-bisphosphate + Oxygen <=> 3-Phospho-D-glycerate + 2-Phosphoglycolate (R03140, EC 4.1.1.39). Catalysed by ribulose-bisphosphate carboxylase large chain: SinmeB_4471.
* Hydrogen peroxide => Oxygen. 2 Hydrogen peroxide <=> Oxygen + 2 H2O (R00009, EC 1.11.1.6). Catalysed by catalase: SinmeB_0378.
* Glyoxylate + L-Glutamate => 2-Oxoglutarate + Glycine. Glycine + 2-Oxoglutarate <=> Glyoxylate + L-Glutamate (R00372, EC 2.6.1.44). Catalysed by alanine-glyoxylate transaminase / serine-glyoxylate transaminase / serine-pyruvate transaminase: SinmeB_6328.
* Glyoxylate => Glycine. L-Alanine + Glyoxylate <=> Pyruvate + Glycine (R00369, EC 2.6.1.44). Catalysed by alanine-glyoxylate transaminase / serine-glyoxylate transaminase / serine-pyruvate transaminase: SinmeB_6328.
* L-Serine + Glyoxylate <=> Hydroxypyruvate + Glycine (R00588, EC 2.6.1.45). Catalysed by alanine-glyoxylate transaminase / serine-glyoxylate transaminase / serine-pyruvate transaminase: SinmeB_6328.
* Glycine => Ammonia. Glycine + Tetrahydrofolate + NAD+ <=> 5,10-Methylenetetrahydrofolate + Ammonia + CO2 + NADH + H+ (R01221, EC 1.4.1.27). Catalysed by dihydrolipoyl dehydrogenase: SinmeB_1080, SinmeB_2765, SinmeB_2875.
* D-Glycerate => 2-Phospho-D-glycerate. D-Glycerate + ATP <=> 2-Phospho-D-glycerate + ADP (R08572, EC 2.7.1.165). Catalysed by glycerate 2-kinase: SinmeB_3061, SinmeB_4842, SinmeB_6280.
* D-Glucono-1,5-lactone 6-phosphate => 6-Phospho-D-gluconate. D-Glucono-1,5-lactone 6-phosphate + H2O <=> 6-Phospho-D-gluconate (R02035, EC 3.1.1.31). Catalysed by 6-phosphogluconolactonase: SinmeB_0310.
* Acetate => Acetyl-CoA. ATP + Acetate + CoA <=> AMP + Diphosphate + Acetyl-CoA (R00235, EC 6.2.1.1). Catalysed by acetyl-CoA synthetase: SinmeB_2462, SinmeB_3093.
* 3-Oxopropanoate => Acetyl-CoA. 3-Oxopropanoate + CoA + NAD+ <=> Acetyl-CoA + CO2 + NADH + H+ (R00705, EC 1.2.1.18, 1.2.1.27). Catalysed by malonate-semialdehyde dehydrogenase (acetylating) / methylmalonate-semialdehyde dehydrogenase: SinmeB_0334.
* 3-Oxopropanoate => Acetyl-CoA. 3-Oxopropanoate + CoA + NADP+ <=> Acetyl-CoA + CO2 + NADPH + H+ (R00706, EC 1.2.1.18). Catalysed by malonate-semialdehyde dehydrogenase (acetylating) / methylmalonate-semialdehyde dehydrogenase: SinmeB_0334.
* Trimethylamine => 2-(Methylthio)ethanesulfonate. Trimethylamine + Coenzyme M <=> 2-(Methylthio)ethanesulfonate + Dimethylamine (R09124, EC 2.1.1.250). Catalysed by trimethylamine---corrinoid protein Co-methyltransferase: SinmeB_0432, SinmeB_1790, SinmeB_2097, SinmeB_3819.
* Oxaloacetate => Phosphoenolpyruvate. ATP + Oxaloacetate <=> ADP + Phosphoenolpyruvate + CO2 (R00341, EC 4.1.1.49). Catalysed by phosphoenolpyruvate carboxykinase (ATP): SinmeB_3151.
* Dihydrolipoylprotein => Lipoylprotein. Dihydrolipoylprotein + NAD+ <=> Lipoylprotein + NADH + H+ (R03815, EC 1.8.1.4). Catalysed by dihydrolipoyl dehydrogenase: SinmeB_1080, SinmeB_2765, SinmeB_2875.
* Citrate <=> Isocitrate (R01324, EC 4.2.1.3). Catalysed by aconitate hydratase A / 2-methylisocitrate dehydratase: SinmeB_3001.
* (Z)-But-2-ene-1,2,3-tricarboxylate <=> (2S,3R)-3-Hydroxybutane-1,2,3-tricarboxylate. (2S,3R)-3-Hydroxybutane-1,2,3-tricarboxylate <=> (Z)-But-2-ene-1,2,3-tricarboxylate + H2O (R04425, EC 4.2.1.99). Catalysed by aconitate hydratase A / 2-methylisocitrate dehydratase: SinmeB_3001.
* (S)-Malate <=> Acetyl-CoA + Glyoxylate. (S)-Malate + CoA <=> Acetyl-CoA + H2O + Glyoxylate (R00472, EC 2.3.3.9). Catalysed by malate synthase: SinmeB_3168.
* Pyruvate => Acetyl-CoA. Pyruvate + CoA + NAD+ <=> Acetyl-CoA + CO2 + NADH + H+ (R00209, EC 1.2.1.104). Catalysed by pyruvate dehydrogenase E1 component subunit alpha: SinmeB_1075; pyruvate dehydrogenase E1 component subunit beta: SinmeB_1076; dihydrolipoyl dehydrogenase: SinmeB_1080, SinmeB_2765, SinmeB_2875; pyruvate dehydrogenase E2 component (dihydrolipoyllysine-residue acetyltransferase): SinmeB_1077.
* 2-Oxoglutarate => Succinyl-CoA. 2-Oxoglutarate + CoA + NAD+ <=> Succinyl-CoA + CO2 + NADH + H+ (R08549, EC 1.2.1.105). Catalysed by 2-oxoglutarate dehydrogenase E1 component: SinmeB_2880; dihydrolipoyl dehydrogenase: SinmeB_1080, SinmeB_2765, SinmeB_2875; 2-oxoglutarate dehydrogenase E2 component (dihydrolipoamide succinyltransferase): SinmeB_2879, SinmeB_4647.
* alpha-D-Glucose 6-phosphate <=> beta-D-Fructose 6-phosphate (R02740, EC 5.3.1.9). Catalysed by glucose-6-phosphate isomerase: SinmeB_0118; glucose-6-phosphate isomerase, archaeal: SinmeB_2384, SinmeB_3523.
* L-Serine => Ammonia + Pyruvate. L-Serine <=> Pyruvate + Ammonia (R00220, EC 4.3.1.17, 4.3.1.19). Catalysed by L-serine dehydratase: SinmeB_1037; threonine dehydratase: SinmeB_1371.
* Formate => CO2. Formate + NAD+ <=> H+ + CO2 + NADH (R00519, EC 1.17.1.9). Catalysed by formate dehydrogenase major subunit: SinmeB_2835, SinmeB_5388; formate dehydrogenase iron-sulfur subunit: SinmeB_5389.
* D-Gluconic acid => 6-Phospho-D-gluconate. ATP + D-Gluconic acid <=> ADP + 6-Phospho-D-gluconate (R01737, EC 2.7.1.12). Catalysed by gluconokinase: SinmeB_3960.
* Formaldehyde => Formate. S-Formylglutathione + H2O <=> Formate + Glutathione (R00527, EC 3.1.2.12). Catalysed by S-formylglutathione hydrolase: SinmeB_4492.
* Formaldehyde => Formate. Glutathione + Formaldehyde <=> S-(Hydroxymethyl)glutathione (R06982, EC 4.4.1.22). Catalysed by S-(hydroxymethyl)glutathione synthase: SinmeB_4476.
* Formaldehyde => Formate. S-(Hydroxymethyl)glutathione + NAD+ <=> S-Formylglutathione + NADH + H+ (R06983, EC 1.1.1.284). Catalysed by S-(hydroxymethyl)glutathione dehydrogenase / alcohol dehydrogenase: SinmeB_1022, SinmeB_4493.
* D-Glucono-1,5-lactone => D-Gluconic acid. D-Glucono-1,5-lactone + H2O <=> D-Gluconic acid (R01519, EC 3.1.1.17). Catalysed by gluconolactonase: SinmeB_4227, SinmeB_5508.

This pathway is Carbon metabolism - Sinorhizobium meliloti BL225C.
KEGG pathway smq01200
Class: Pathway map

Carbon metabolism is the most basic aspect of life. This map presents an overall view of central carbon metabolism, where the number of carbons is shown for each compound denoted by a circle, excluding a cofactor (CoA, CoM, THF, or THMPT) that is replaced by an asterisk. The map contains carbon utilization pathways of glycolysis (map00010), pentose phosphate pathway (map00030), and citrate cycle (map00020), and six known carbon fixation pathways (map00710 and map00720) as well as some pathways of methane metabolism (map00680). The six carbon fixation pathways are: (1) reductive pentose phosphate cycle (Calvin cycle) in plants and cyanobacteria that perform oxygenic photosynthesis, (2) reductive citrate cycle in photosynthetic green sulfur bacteria and some chemolithoautotrophs, (3) 3-hydroxypropionate bi-cycle in photosynthetic green nonsulfur bacteria, two variants of 4-hydroxybutyrate pathways in Crenarchaeota called (4) hydroxypropionate-hydroxybutyrate cycle and (5) dicarboxylate-hydroxybutyrate cycle, and (6) reductive acetyl-CoA pathway in methanogenic bacteria.

Modules complete in this genome:
* Cysteine biosynthesis, serine => cysteine (M00021)
* Citrate cycle, first carbon oxidation, oxaloacetate => 2-oxoglutarate (M00010)
* Citrate cycle, second carbon oxidation, 2-oxoglutarate => oxaloacetate (M00011)
* Glyoxylate cycle (M00012)
* Glycolysis, core module involving three-carbon compounds (M00002)
* Pentose phosphate pathway, non-oxidative phase, fructose-6P => ribose-5P (M00007)
* Entner-Doudoroff pathway, glucose-6P => glyceraldehyde-3P + pyruvate (M00008)
* Phosphate acetyltransferase-acetate kinase pathway, acetyl-CoA => acetate (M00579)
* Pyruvate oxidation, pyruvate => acetyl-CoA (M00307)
* CAM (Crassulacean acid metabolism), light (M00169)
